Folate Metabolism in an organism or community that the file does not name
Subsystem of SRR9220787.asm1 (Gibbons-Lab/2021_microbiome_course_data), a genome-scale metabolic model of an organism or community that the file does not name. It holds 17 reactions and 23 genes.
The model file names no subsystems; reactions are grouped by the subsystem or pathway that their identifiers have in BiGG, VMH, KEGG or MetaCyc, so a group may be only a fragment of its pathway.

1. Alkaline phosphatase  Dihydroneopterin, EC 3.1.3.1
   2-Amino-4-hydroxy-6-(erythro-1,2,3-trihydroxypropyl)dihydropteridine triphosphate + 3 H2O -> Dihydroneopterin + 2 H+ + 3 Phosphate  (cytosol)
   Genes: k141_156_10 or k141_76_40

2. Folate reductase, EC 1.5.1.3
   Folate + NADPH + H+ -> 7,8-Dihydrofolate + NADP+  (cytosol)
   Genes: k141_46_88

3. Glycolaldehyde dehydrogenase, EC 1.2.1.21
   Glycolaldehyde + H2O + NAD+ -> Glycolate + 2 H+ + NADH  (cytosol)
   Genes: k141_103_53 or k141_137_18 or k141_142_172 or k141_157_37 or k141_168_10 or k141_26_65 or k141_77_59

4. 2-amino-4-hydroxy-6-hydroxymethyldihydropteridine diphosphokinase
   2 Amino 4 hydroxy 6 hydroxymethyl 7 8 dihydropteridine + ATP -> 2 Amino 4 hydroxy 6 hydroxymethyl 7 8 dihydropteridine diphosphate + AMP + H+  (cytosol)
   Genes: k141_130_3 or k141_86_204

5. Dihydropteroate synthase, EC 2.5.1.15
   2 Amino 4 hydroxy 6 hydroxymethyl 7 8 dihydropteridine diphosphate + 4-Aminobenzoate -> Dihydropteroate + Diphosphate  (cytosol)
   Genes: k141_86_204

6. Aminomethyltransferase, EC 2.1.2.10
   5-Formyltetrahydrofolate + H+ -> H2O + 5,10-Methenyltetrahydrofolate  (cytosol)
   Genes: k141_139_68 or k141_139_74

7. Methenyltetrahydrofolate cyclohydrolase, EC 1.5.1.15, 3.5.4.9
   H2O + 5,10-Methenyltetrahydrofolate <-> 10-Formyltetrahydrofolate + H+  (cytosol)
   Genes: k141_50_41

8. Formyltetrahydrofolate deformylase, EC 3.5.1.10
   10-Formyltetrahydrofolate + H2O -> Formate + H+ + 5,6,7,8-Tetrahydrofolate  (cytosol)
   Genes: k141_162_42

9. Formate-tetrahydrofolate ligase, EC 6.3.4.3
   ATP + Formate + 5,6,7,8-Tetrahydrofolate -> 10-Formyltetrahydrofolate + ADP + Phosphate  (cytosol)
   Genes: k141_50_41

10. Glycine Cleavage System, EC 1.4.4.2, 1.8.1.4, 2.1.2.10
   Glycine + NAD+ + 5,6,7,8-Tetrahydrofolate -> CO2 + 5,10-Methylenetetrahydrofolate + NADH + Ammonium  (cytosol)
   Genes: k141_139_67 or (k141_139_66 and k141_139_67 and k141_139_68 and k141_46_25)

11. Methylenetetrahydrofolate dehydrogenase (NADP), EC 1.5.1.5
   5,10-Methylenetetrahydrofolate + NADP+ <-> 5,10-Methenyltetrahydrofolate + NADPH  (cytosol)
   Genes: k141_50_41

12. Methenyltetrahydrofolate cyclohydrolase, EC 1.5.1.15, 3.5.4.9
   H2O + 5,10-Methenyltetrahydrofolate -> 10-Formyltetrahydrofolate + H+  (cytosol)
   Genes: k141_50_41

13. Tetrahydrofolate aminomethyltransferase, EC 2.1.2.10
   H2O + 5,10-Methenyltetrahydrofolate -> 5-Formyltetrahydrofolate + H+  (cytosol)
   Genes: k141_154_10

14. 5 formethyltetrahydrofolate cyclo ligase, EC 6.3.3.2
   5-Formyltetrahydrofolate + ATP -> ADP + 5,10-Methenyltetrahydrofolate + Phosphate  (cytosol)
   Genes: k141_139_74

15. Methylenetetrahydrofolate dehydrogenase  NAD, EC 1.5.1.15
   5,10-Methylenetetrahydrofolate + NAD+ -> 5,10-Methenyltetrahydrofolate + NADH  (cytosol)
   Genes: k141_121_119 or k141_50_41

16. 5,10-methylenetetrahydrofolate reductase (NADH), EC 1.5.1.20
   2 H+ + 5,10-Methylenetetrahydrofolate + NADH -> 5-Methyltetrahydrofolate + NAD+  (cytosol)
   Genes: k141_72_14

17. 5 10 methylenetetrahydrofolatereductase  NADPH, EC 1.5.1.20
   2 H+ + 5,10-Methylenetetrahydrofolate + NADPH -> 5-Methyltetrahydrofolate + NADP+  (cytosol)
   Genes: k141_121_127 or k141_72_14

Genes: k141_156_10, k141_76_40, k141_86_204, k141_46_88, k141_139_68, k141_139_74, k141_162_42, k141_50_41, k141_103_53, k141_137_18, k141_142_172, k141_157_37, k141_168_10, k141_26_65, k141_77_59, k141_139_67, k141_139_66, k141_46_25, k141_130_3, k141_121_119, k141_72_14, k141_121_127, k141_154_10